SRR22360817_bin.7 (ParkinsonLab/Chicken_microbiome): D-galactose degradation I (Leloir pathway)
Organism: an organism or community that the file does not name
6 reactions and 3 genes.

- UDP-N-acetylglucosamine <-> UDP-N-acetyl-D-galactosamine in the cytosol. UDP-N-acetyl-D-glucosamine 4-epimerase (EC 5.1.3.7), encoded by k141_70316_890_12. KEGG R00418; MetaNetX MNXR105027.
- D-Glucose <-> beta-D-Glucose in the cytosol. D-glucose 1-epimerase (EC 5.1.3.3), encoded by k141_202865_1224_193.
- beta D-Galactose <-> Galactose in the cytosol. aldose-1-epimerase (EC 5.1.3.3), encoded by k141_202865_1224_193. MetaNetX MNXR99987.
- ATP + Galactose -> H+ + ADP + D-Galactose 1-phosphate in the cytosol. ATP:D-galactose 1-phosphotransferase (EC 2.7.1.6), encoded by k141_120659_1085_3. KEGG R01092; MetaNetX MNXR99985.
- ATP + beta D-Galactose -> H+ + ADP + D-Galactose 1-phosphate in the cytosol. ATP:D-galactose 1-phosphotransferase (EC 2.7.1.6), encoded by k141_120659_1085_3.
- ATP + alpha-D-Galactose -> H+ + ADP + D-Galactose 1-phosphate in the cytosol. ATP:D-galactose 1-phosphotransferase (EC 2.7.1.6), encoded by k141_120659_1085_3.

Genes: k141_70316_890_12, k141_120659_1085_3, k141_202865_1224_193